Glycerophospholipid Metabolism in an organism or community that the file does not name
Subsystem of azo_vine (PNNL-CompBio/CONCERTO), a genome-scale metabolic model of an organism or community that the file does not name. It holds 128 reactions and 23 genes.

reaction | equation | compartment | EC | gene rule | PMID
Glycerophosphodiester phosphodiesterase (Glycerophosphocholine) | H2O + Sn-Glycero-3-phosphocholine -> H+ + Choline + Glycerol 3-phosphate | periplasm | 3.1.4.2, 3.1.4.46 | Avin_48060 | -
Glycerophosphodiester phosphodiesterase (Glycerophosphoinositol) | H2O + Sn-Glycero-3-phospho-1-inositol -> H+ + Myo-Inositol + Glycerol 3-phosphate | periplasm | 3.1.4.44 | Avin_48060 | -
Glycerophosphodiester phosphodiesterase (Glycerophosphoserine) | H2O + Glycerophosphoserine -> H+ + L-Serine + Glycerol 3-phosphate | periplasm | 3.1.4.46 | Avin_48060 | -
2-acyl-glycerophospho-glycerol acyltransferase (n-C18:1) | Octadecenoate (n-C18:1) + ATP + 2-Acyl-sn-glycero-3-phosphoglycerol (n-C18:1) -> Diphosphate + Phosphatidylglycerol (dioctadec-11-enoyl, n-C18:1) + AMP | cytosol | - | Avin_01340 | -
Cyclopropane fatty acid synthase (Phosphatidylglycerol, n-C18:0) | 2 S-Adenosyl-L-methionine + Phosphatidylglycerol (dioctadec-11-enoyl, n-C18:1) -> 2 H+ + 2 S-Adenosyl-L-homocysteine + Cyclopropane phosphatidylglycerol (dioctadec-11,12-cyclo-anoyl, n-C18:0 cyclo) | cytosol | 2.1.1.79 | Avin_27490 | -
2-acyl-glycerophospho-ethanolamine acyltransferase (n-C18:1) | Octadecenoate (n-C18:1) + ATP + 2-Acyl-sn-glycero-3-phosphoethanolamine (n-C18:1) -> Phosphatidylethanolamine (dioctadec-11-enoyl, n-C18:1) + Diphosphate + AMP | cytosol | - | Avin_01340 | -
Cyclopropane fatty acid synthase (Phosphatidylethanolamine, n-C18:0) | 2 S-Adenosyl-L-methionine + Phosphatidylethanolamine (dioctadec-11-enoyl, n-C18:1) -> 2 H+ + 2 S-Adenosyl-L-homocysteine + Cyclopropane phosphatidylethanolamine (dioctadec-11,12-cyclo-anoyl, n-C18:0 cyclo) | cytosol | 2.1.1.79 | Avin_27490 | -
2-acyl-glycerophospho-glycerol acyltransferase (n-C16:1) | Hexadecenoate (n-C16:1) + ATP + 2-Acyl-sn-glycero-3-phosphoglycerol (n-C16:1) -> Phosphatidylglycerol (dihexadec-9-enoyl, n-C16:1) + Diphosphate + AMP | cytosol | - | Avin_01340 | -
Cyclopropane fatty acid synthase (Phosphatidylglycerol, n-C16:0) | 2 S-Adenosyl-L-methionine + Phosphatidylglycerol (dihexadec-9-enoyl, n-C16:1) -> 2 H+ + 2 S-Adenosyl-L-homocysteine + Cyclopropane phosphatidylglycerol (dihexadec-9,10-cyclo-anoyl, n-C16:0 cyclo) | cytosol | 2.1.1.79 | Avin_27490 | -
2-acyl-glycerophospho-ethanolamine acyltransferase (n-C16:1) | Hexadecenoate (n-C16:1) + ATP + 2-Acyl-sn-glycero-3-phosphoethanolamine (n-C16:1) -> Diphosphate + Phosphatidylethanolamine (dihexadec-9enoyl, n-C16:1) + AMP | cytosol | - | Avin_01340 | -
Cyclopropane fatty acid synthase (Phosphatidylethanolamine, n-C16:0) | 2 S-Adenosyl-L-methionine + Phosphatidylethanolamine (dihexadec-9enoyl, n-C16:1) -> 2 H+ + Cyclopropane phosphatidylethanolamine (dihexadec-9,10-cyclo-anoyl, n-C16:0 cyclo) + 2 S-Adenosyl-L-homocysteine | cytosol | 2.1.1.79 | Avin_27490 | -
Phosphatidylglycerol phosphate phosphatase (periplasm, n-C14:0) | H2O + Phosphatidylglycerophosphate (ditetradecanoyl, n-C14:0) -> Phosphatidylglycerol (ditetradecanoyl, n-C14:0) + Phosphate | periplasm | - | Avin_06780 | -
Cardiolipin synthase (periplasmic, n-C14:0) | 2 Phosphatidylglycerol (ditetradecanoyl, n-C14:0) <-> Cardiolipin (tetratetradecanoyl, n-C14:0) + Glycerol | periplasm | - | Avin_24820 | -
Cardiolipin synthase (periplasmic, n-C18:0) | 2 Phosphatidylglycerol (dioctadecanoyl, n-C18:0) <-> Glycerol + Cardiolipin (tetraoctadecanoyl, n-C18:0) | periplasm | - | Avin_24820 | -
Cardiolipin synthase (periplasmic, n-C18:1) | 2 Phosphatidylglycerol (dioctadec-11-enoyl, n-C18:1) <-> Glycerol + Cardiolipin (tetraoctadec-11-enoyl, n-C18:1) | periplasm | - | Avin_24820 | -
Cardiolipin synthase (periplasmic, n-C12:0) | 2 Phosphatidylglycerol (didodecanoyl, n-C12:0) <-> Cardiolipin (tetradodecanoyl, n-C12:0) + Glycerol | periplasm | - | Avin_24820 | -
Cardiolipin synthase (periplasmic, n-C16:0) | 2 Phosphatidylglycerol (dihexadecanoyl, n-C16:0) <-> Glycerol + Cardiolipin (tetrahexadecanoyl, n-C16:0) | periplasm | - | Avin_24820 | -
Cardiolipin synthase (periplasmic, n-C16:1) | 2 Phosphatidylglycerol (dihexadec-9-enoyl, n-C16:1) <-> Cardiolipin (tetrahexadec-9-enoyl, n-C16:1) + Glycerol | periplasm | - | Avin_24820 | -
Cardiolipin synthase (periplasmic, n-C14:1) | 2 Phosphatidylglycerol (ditetradec-7-enoyl, n-C14:1) <-> Cardiolipin (tetratetradec-7-enoyl, n-C14:1) + Glycerol | periplasm | - | Avin_24820 | -
Phosphatidylglycerol phosphate phosphatase (periplasm, n-C14:1) | H2O + Phosphatidylglycerophosphate (ditetradec-7-enoyl, n-C14:1) -> Phosphatidylglycerol (ditetradec-7-enoyl, n-C14:1) + Phosphate | periplasm | - | Avin_06780 | -
Phosphatidylglycerol phosphate phosphatase (periplasm, n-C16:0) | H2O + Phosphatidylglycerophosphate (dihexadecanoyl, n-C16:0) -> Phosphatidylglycerol (dihexadecanoyl, n-C16:0) + Phosphate | periplasm | 3.1.3.27 | Avin_06780 | -
Phosphatidylglycerol phosphate phosphatase (periplasm, n-C18:0) | H2O + Phosphatidylglycerophosphate (dioctadecanoyl, n-C18:0) -> Phosphatidylglycerol (dioctadecanoyl, n-C18:0) + Phosphate | periplasm | 3.1.3.27 | Avin_06780 | -
Diacylglycerol kinase (n-C12:0) | ATP + 1,2-Diacyl-sn-glycerol (didodecanoyl, n-C12:0) -> H+ + ADP + 1,2-didodecanoyl-sn-glycerol 3-phosphate | cytosol | - | Avin_19800 | -
CDP-diacylglycerol synthetase (n-C12:0) | H+ + CTP + 1,2-didodecanoyl-sn-glycerol 3-phosphate -> CDP-1,2-didodecanoylglycerol + Diphosphate | cytosol | 2.7.7.41 | Avin_38940 | -
Phosphatidylglycerol synthase (n-C12:0) | Glycerol 3-phosphate + CDP-1,2-didodecanoylglycerol -> H+ + Phosphatidylglycerophosphate (didodecanoyl, n-C12:0) + CMP | cytosol | 2.7.8.5 | Avin_25050 | -
Phosphatidylglycerol phosphate phosphatase (n-C14:0) | H2O + Phosphatidylglycerophosphate (didodecanoyl, n-C12:0) -> Phosphate + Phosphatidylglycerol (didodecanoyl, n-C12:0) | cytosol | 3.1.3.27 | Avin_06780 | -
Phosphatidylserine syntase (n-C12:0) | L-Serine + CDP-1,2-didodecanoylglycerol -> H+ + Phosphatidylserine (didodecanoyl, n-C12:0) + CMP | cytosol | 2.7.8.8 | Avin_42490 | -
Phosphatidylserine decarboxylase (n-C12:0) | H+ + Phosphatidylserine (didodecanoyl, n-C12:0) -> Phosphatidylethanolamine (didodecanoyl, n-C12:0) + CO2 | cytosol | 4.1.1.65 | Avin_07440 | -
Lysophospholipase L1 (2-acylglycerophosphoethanolamine, n-C14:1) (periplasm) | H2O + 1-Acyl-sn-glycero-3-phosphoethanolamine (n-C14:1) -> H+ + Sn-Glycero-3-phosphoethanolamine + Tetradecenoate (n-C14:1) | periplasm | - | Avin_23070 | -
Glycerophosphodiester phosphodiesterase (Glycerophosphoethanolamine) | H2O + Sn-Glycero-3-phosphoethanolamine -> H+ + Glycerol 3-phosphate + Ethanolamine | periplasm | 3.1.4.2, 3.1.4.46 | Avin_48060 | -
Lysophospholipase L1 (2-acylglycerophosphoethanolamine, n-C16:0) (periplasm) | H2O + 1-Acyl-sn-glycero-3-phosphoethanolamine (n-C16:0) -> Hexadecanoate (n-C16:0) + H+ + Sn-Glycero-3-phosphoethanolamine | periplasm | - | Avin_23070 | -
Lysophospholipase L1 (2-acylglycerophosphoethanolamine, n-C18:0) (periplasm) | H2O + 1-Acyl-sn-glycero-3-phosphoethanolamine (n-C18:0) -> H+ + Sn-Glycero-3-phosphoethanolamine + Octadecanoate (n-C18:0) | periplasm | - | Avin_23070 | -
Lysophospholipase L1 (2-acylglycerophosphoethanolamine, n-C18:1) (periplasm) | H2O + 1-Acyl-sn-glycero-3-phosphoethanolamine (n-C18:1) -> Octadecenoate (n-C18:1) + H+ + Sn-Glycero-3-phosphoethanolamine | periplasm | - | Avin_23070 | -
Lysophospholipase L1 (2-acylglycerophosphoglycerol, n-C16:0) (periplasm) | H2O + 1-Acyl-sn-glycero-3-phosphoglycerol (n-C16:0) -> Hexadecanoate (n-C16:0) + H+ + Glycerophosphoglycerol | periplasm | - | Avin_23070 | -
Glycerophosphodiester phosphodiesterase (Glycerophosphoglycerol) | H2O + Glycerophosphoglycerol -> H+ + Glycerol + Glycerol 3-phosphate | periplasm | 3.1.4.46 | Avin_48060 | -
Lysophospholipase L1 (2-acylglycerophosphoglycerol, n-C16:1) (periplasm) | H2O + 1-Acyl-sn-glycero-3-phosphoglycerol (n-C16:1) -> H+ + Glycerophosphoglycerol + Hexadecenoate (n-C16:1) | periplasm | - | Avin_23070 | -
Lysophospholipase L1 (2-acylglycerophosphoglycerol, n-C12:0) (periplasm) | H2O + 1-Acyl-sn-glycero-3-phosphoglycerol (n-C12:0) -> H+ + Glycerophosphoglycerol + Dodecanoate (n-C12:0) | periplasm | - | Avin_23070 | -
Aldose reductase (acetol) | H+ + Acetol cytosol + NADH -> NAD+ + (R)-Propane-1,2-diol | cytosol | - | Avin_39990 | -
Lysophospholipase L1 (2-acylglycerophosphoglycerol, n-C14:1) (periplasm) | H2O + 1-Acyl-sn-glycero-3-phosphoglycerol (n-C14:1) -> H+ + Tetradecenoate (n-C14:1) + Glycerophosphoglycerol | periplasm | - | Avin_23070 | -
Lysophospholipase L1 (2-acylglycerophosphoglycerol, n-C18:0) (periplasm) | H2O + 1-Acyl-sn-glycero-3-phosphoglycerol (n-C18:0) -> H+ + Octadecanoate (n-C18:0) + Glycerophosphoglycerol | periplasm | - | Avin_23070 | -
Lysophospholipase L1 (2-acylglycerophosphoglycerol, n-C18:1) (periplasm) | H2O + 1-Acyl-sn-glycero-3-phosphoglycerol (n-C18:1) -> Octadecenoate (n-C18:1) + H+ + Glycerophosphoglycerol | periplasm | - | Avin_23070 | -
Lysophospholipase L1 (2-acylglycerophosphotidate, n-C14:1) (periplasm) | H2O + 1-tetradec-7-enoyl-sn-glycerol 3-phosphate -> H+ + Tetradecenoate (n-C14:1) + Glycerol 3-phosphate | periplasm | 3.1.1.5 | Avin_23070 | -
Lysophospholipase L1 (2-acylglycerophosphotidate, n-C18:0) (periplasm) | 1-octadecanoyl-sn-glycerol 3-phosphate + H2O -> H+ + Octadecanoate (n-C18:0) + Glycerol 3-phosphate | periplasm | 3.1.1.5 | Avin_23070 | -
Lysophospholipase L1 (2-acylglycerophosphoethanolamine, n-C14:0) (periplasm) | H2O + 1-Acyl-sn-glycero-3-phosphoethanolamine (n-C14:0) -> H+ + Sn-Glycero-3-phosphoethanolamine + Tetradecanoate (n-C14:0) | periplasm | - | Avin_23070 | -
Lysophospholipase L1 (2-acylglycerophosphoethanolamine, n-C16:1) (periplasm) | H2O + 1-Acyl-sn-glycero-3-phosphoethanolamine (n-C16:1) -> H+ + Sn-Glycero-3-phosphoethanolamine + Hexadecenoate (n-C16:1) | periplasm | - | Avin_23070 | -
Lysophospholipase L1 (2-acylglycerophosphoglycerol, n-C14:0) (periplasm) | H2O + 1-Acyl-sn-glycero-3-phosphoglycerol (n-C14:0) -> H+ + Tetradecanoate (n-C14:0) + Glycerophosphoglycerol | periplasm | - | Avin_23070 | -
Phosphatidylglycerol phosphate phosphatase (periplasm, n-C14:0) | H2O + Phosphatidylglycerophosphate (didodecanoyl, n-C12:0) -> Phosphatidylglycerol (didodecanoyl, n-C12:0) + Phosphate | periplasm | 3.1.3.27 | Avin_06780 | -
Phosphatidylglycerol phosphate phosphatase (periplasm, n-C18:1) | H2O + Phosphatidylglycerophosphate (dioctadec-11-enoyl, n-C18:1) -> Phosphatidylglycerol (dioctadec-11-enoyl, n-C18:1) + Phosphate | periplasm | 3.1.3.27 | Avin_06780 | -
Diacylglycerol kinase (n-C14:0) | ATP + 1,2-Diacyl-sn-glycerol (ditetradecanoyl, n-C14:0) -> H+ + ADP + 1,2-ditetradecanoyl-sn-glycerol 3-phosphate | cytosol | - | Avin_19800 | -
CDP-diacylglycerol synthetase (n-C14:0) | H+ + CTP + 1,2-ditetradecanoyl-sn-glycerol 3-phosphate -> CDP-1,2-ditetradecanoylglycerol + Diphosphate | cytosol | 2.7.7.41 | Avin_38940 | -
Phosphatidylglycerol synthase (n-C14:0) | Glycerol 3-phosphate + CDP-1,2-ditetradecanoylglycerol -> H+ + Phosphatidylglycerophosphate (ditetradecanoyl, n-C14:0) + CMP | cytosol | - | Avin_25050 | -
Phosphatidylglycerol phosphate phosphatase (n-C14:0) | Phosphatidylglycerophosphate (ditetradecanoyl, n-C14:0) + H2O -> Phosphate + Phosphatidylglycerol (ditetradecanoyl, n-C14:0) | cytosol | - | Avin_06780 | -
Phosphatidylserine syntase (n-C14:0) | L-Serine + CDP-1,2-ditetradecanoylglycerol -> H+ + Phosphatidylserine (ditetradecanoyl, n-C14:0) + CMP | cytosol | - | Avin_42490 | -
Phosphatidylserine decarboxylase (n-C14:0) | H+ + Phosphatidylserine (ditetradecanoyl, n-C14:0) -> Phosphatidylethanolamine (ditetradecanoyl, n-C14:0) + CO2 | cytosol | - | Avin_07440 | -
Diacylglycerol kinase (n-C16:0) | ATP + 1,2-Diacyl-sn-glycerol (dihexadecanoyl, n-C16:0) -> H+ + 1,2-dihexadecanoyl-sn-glycerol 3-phosphate + ADP | cytosol | 2.7.1.107 | Avin_19800 | -
CDP-diacylglycerol synthetase (n-C16:0) | H+ + 1,2-dihexadecanoyl-sn-glycerol 3-phosphate + CTP -> Diphosphate + CDP-1,2-dihexadecanoylglycerol | cytosol | 2.7.7.41 | Avin_38940 | -
Phosphatidylglycerol synthase (n-C16:0) | Glycerol 3-phosphate + CDP-1,2-dihexadecanoylglycerol -> H+ + Phosphatidylglycerophosphate (dihexadecanoyl, n-C16:0) + CMP | cytosol | 2.7.8.5 | Avin_25050 | -
Phosphatidylglycerol phosphate phosphatase (n-C16:0) | Phosphatidylglycerophosphate (dihexadecanoyl, n-C16:0) + H2O -> Phosphate + Phosphatidylglycerol (dihexadecanoyl, n-C16:0) | cytosol | 3.1.3.27 | Avin_06780 | -
Phosphatidylserine syntase (n-C16:0) | L-Serine + CDP-1,2-dihexadecanoylglycerol -> H+ + Phosphatidylserine (dihexadecanoyl, n-C16:0) + CMP | cytosol | 2.7.8.8 | Avin_24820 | -
Phosphatidylserine decarboxylase (n-C16:0) | H+ + Phosphatidylserine (dihexadecanoyl, n-C16:0) -> Phosphatidylethanolamine (dihexadecanoyl, n-C16:0) + CO2 | cytosol | 4.1.1.65 | Avin_07440 | -
Diacylglycerol kinase (n-C14:1) | ATP + 1,2-Diacyl-sn-glycerol (ditetradec-7-enoyl, n-C14:1) -> H+ + 1,2-ditetradec-7-enoyl-sn-glycerol 3-phosphate + ADP | cytosol | - | Avin_19800 | -
CDP-diacylglycerol synthetase (n-C14:1) | H+ + 1,2-ditetradec-7-enoyl-sn-glycerol 3-phosphate + CTP -> CDP-1,2-ditetradec-7-enoylglycerol + Diphosphate | cytosol | 2.7.7.41 | Avin_38940 | -
Phosphatidylglycerol synthase (n-C14:1) | Glycerol 3-phosphate + CDP-1,2-ditetradec-7-enoylglycerol -> H+ + Phosphatidylglycerophosphate (ditetradec-7-enoyl, n-C14:1) + CMP | cytosol | - | Avin_25050 | -
Phosphatidylglycerol phosphate phosphatase (n-C14:1) | Phosphatidylglycerophosphate (ditetradec-7-enoyl, n-C14:1) + H2O -> Phosphate + Phosphatidylglycerol (ditetradec-7-enoyl, n-C14:1) | cytosol | - | Avin_06780 | -
Phosphatidylserine syntase (n-C14:1) | L-Serine + CDP-1,2-ditetradec-7-enoylglycerol -> H+ + CMP + Phosphatidylserine (ditetradec-7-enoyl, n-C14:1) | cytosol | - | Avin_42490 | -
Phosphatidylserine decarboxylase (n-C14:1) | H+ + Phosphatidylserine (ditetradec-7-enoyl, n-C14:1) -> Phosphatidylethanolamine (ditetradec-7-enoyl, n-C14:1) + CO2 | cytosol | - | Avin_07440 | -
Diacylglycerol kinase (n-C16:1) | ATP + 1,2-Diacyl-sn-glycerol (dihexadec-9-enoyl, n-C16:1) -> H+ + ADP + 1,2-dihexadec-9-enoyl-sn-glycerol 3-phosphate | cytosol | - | Avin_19800 | -
CDP-diacylglycerol synthetase (n-C16:1) | H+ + CTP + 1,2-dihexadec-9-enoyl-sn-glycerol 3-phosphate -> CDP-1,2-dihexadec-9-enoylglycerol + Diphosphate | cytosol | 2.7.7.41 | Avin_38940 | -
Phosphatidylserine syntase (n-C16:1) | CDP-1,2-dihexadec-9-enoylglycerol + L-Serine -> H+ + Phosphatidylserine (dihexadec-9-enoyl, n-C16:1) + CMP | cytosol | 2.7.8.8 | Avin_24820 | -
Phosphatidylserine decarboxylase (n-C16:1) | H+ + Phosphatidylserine (dihexadec-9-enoyl, n-C16:1) -> Phosphatidylethanolamine (dihexadec-9enoyl, n-C16:1) + CO2 | cytosol | 4.1.1.65 | Avin_07440 | -
Phosphatidylglycerol synthase (n-C16:1) | CDP-1,2-dihexadec-9-enoylglycerol + Glycerol 3-phosphate -> H+ + Phosphatidylglycerophosphate (dihexadec-9-enoyl, n-C16:1) + CMP | cytosol | 2.7.8.5 | Avin_25050 | -
Phosphatidylglycerol phosphate phosphatase (n-C16:1) | Phosphatidylglycerophosphate (dihexadec-9-enoyl, n-C16:1) + H2O -> Phosphatidylglycerol (dihexadec-9-enoyl, n-C16:1) + Phosphate | cytosol | 3.1.3.27 | Avin_06780 | -
Phosphatidylglycerol phosphate phosphatase (periplasm, n-C16:1) | H2O + Phosphatidylglycerophosphate (dihexadec-9-enoyl, n-C16:1) -> Phosphatidylglycerol (dihexadec-9-enoyl, n-C16:1) + Phosphate | periplasm | 3.1.3.27 | Avin_06780 | -
Diacylglycerol kinase (n-C18:0) | ATP + 1,2-Diacyl-sn-glycerol (dioctadecanoyl, n-C18:0) -> H+ + ADP + 1,2-dioctadecanoyl-sn-glycerol 3-phosphate | cytosol | - | Avin_19800 | -
CDP-diacylglycerol synthetase (n-C18:0) | H+ + CTP + 1,2-dioctadecanoyl-sn-glycerol 3-phosphate -> CDP-1,2-dioctadecanoylglycerol + Diphosphate | cytosol | 2.7.7.41 | Avin_38940 | -
Phosphatidylglycerol synthase (n-C18:0) | Glycerol 3-phosphate + CDP-1,2-dioctadecanoylglycerol -> H+ + CMP + Phosphatidylglycerophosphate (dioctadecanoyl, n-C18:0) | cytosol | 2.7.8.5 | Avin_25050 | -
Phosphatidylglycerol phosphate phosphatase (n-C18:0) | H2O + Phosphatidylglycerophosphate (dioctadecanoyl, n-C18:0) -> Phosphate + Phosphatidylglycerol (dioctadecanoyl, n-C18:0) | cytosol | 3.1.3.27 | Avin_06780 | -
Phosphatidylserine syntase (n-C18:0) | L-Serine + CDP-1,2-dioctadecanoylglycerol -> H+ + Phosphatidylserine (dioctadecanoyl, n-C18:0) + CMP | cytosol | 2.7.8.8 | Avin_42490 | -
Phosphatidylserine decarboxylase (n-C18:0) | H+ + Phosphatidylserine (dioctadecanoyl, n-C18:0) -> Phosphatidylethanolamine (dioctadecanoyl, n-C18:0) + CO2 | cytosol | 4.1.1.65 | Avin_07440 | -
Diacylglycerol kinase (n-C18:1) | ATP + 1,2-Diacyl-sn-glycerol (dioctadec-11-enoyl, n-C18:1) -> H+ + 1,2-dioctadec-11-enoyl-sn-glycerol 3-phosphate + ADP | cytosol | - | Avin_19800 | -
CDP-diacylglycerol synthetase (n-C18:1) | H+ + 1,2-dioctadec-11-enoyl-sn-glycerol 3-phosphate + CTP -> Diphosphate + CDP-1,2-dioctadec-11-enoylglycerol | cytosol | 2.7.7.41 | Avin_38940 | -
Phosphatidylglycerol synthase (n-C18:1) | Glycerol 3-phosphate + CDP-1,2-dioctadec-11-enoylglycerol -> H+ + CMP + Phosphatidylglycerophosphate (dioctadec-11-enoyl, n-C18:1) | cytosol | 2.7.8.5 | Avin_25050 | -
Phosphatidylglycerol phosphate phosphatase (n-C18:1) | H2O + Phosphatidylglycerophosphate (dioctadec-11-enoyl, n-C18:1) -> Phosphate + Phosphatidylglycerol (dioctadec-11-enoyl, n-C18:1) | cytosol | 3.1.3.27 | Avin_06780 | -
Phosphatidylserine syntase (n-C18:1) | L-Serine + CDP-1,2-dioctadec-11-enoylglycerol -> H+ + Phosphatidylserine (dioctadec-11-enoyl, n-C18:1) + CMP | cytosol | 2.7.8.8 | Avin_42490 | -
Phosphatidylserine decarboxylase (n-C18:1) | H+ + Phosphatidylserine (dioctadec-11-enoyl, n-C18:1) -> Phosphatidylethanolamine (dioctadec-11-enoyl, n-C18:1) + CO2 | cytosol | 4.1.1.65 | Avin_07440 | -
Lysophospholipase L1 (2-acylglycerophosphotidate, n-C12:0) (periplasm) | 1-dodecanoyl-sn-glycerol 3-phosphate + H2O -> H+ + Dodecanoate (n-C12:0) + Glycerol 3-phosphate | periplasm | 3.1.1.5 | Avin_23070 | -
Lysophospholipase L1 (2-acylglycerophosphotidate, n-C14:0) (periplasm) | H2O + 1-tetradecanoyl-sn-glycerol 3-phosphate -> H+ + Tetradecanoate (n-C14:0) + Glycerol 3-phosphate | periplasm | 3.1.1.5 | Avin_23070 | -
Lysophospholipase L1 (2-acylglycerophosphotidate, n-C18:1) (periplasm) | H2O + 1-octadec-11-enoyl-sn-glycerol 3-phosphate -> Octadecenoate (n-C18:1) + H+ + Glycerol 3-phosphate | periplasm | - | Avin_23070 | -
Lysophospholipase L1 (2-acylglycerophosphoethanolamine, n-C12:0) (periplasm) | H2O + 1-Acyl-sn-glycero-3-phosphoethanolamine (n-C12:0) -> H+ + Sn-Glycero-3-phosphoethanolamine + Dodecanoate (n-C12:0) | periplasm | - | Avin_23070 | -
Lysophospholipase L1 (2-acylglycerophosphotidate, n-C16:1) (periplasm) | H2O + 1-hexadec-9-enoyl-sn-glycerol 3-phosphate -> H+ + Glycerol 3-phosphate + Hexadecenoate (n-C16:1) | periplasm | - | Avin_23070 | -
Lysophospholipase L1 (2-acylglycerophosphotidate, n-C16:0) (periplasm) | H2O + 1-hexadecanoyl-sn-glycerol 3-phosphate -> Hexadecanoate (n-C16:0) + H+ + Glycerol 3-phosphate | periplasm | 3.1.1.5 | Avin_23070 | -
Acyl-(acyl carrier protein):phosphate acyltransferase (C14:1) | H+ + Cis-tetradec-7-enoyl-[acyl-carrier protein] (n-C14:1) + Phosphate -> Tetradecanoyl-phosphate (n-C14:1) + Acyl carrier protein | cytosol | - | Avin_14930 and Avin_14900 | -
Acyl-(acyl carrier protein):phosphate acyltransferase (C16:1) | H+ + Cis-hexadec-9-enoyl-[acyl-carrier protein] (n-C16:1) + Phosphate -> Hexadecanoyl-phosphate (n-C16:1) + Acyl carrier protein | cytosol | - | Avin_14930 and Avin_14900 | -
Acyl-(acyl carrier protein):phosphate acyltransferase (C18:0) | H+ + Phosphate + Octadecanoyl-ACP (n-C18:0ACP) -> Octadecanoyl-phosphate (n-C18:0) + Acyl carrier protein | cytosol | - | Avin_14930 and Avin_14900 | -
Acyl-(acyl carrier protein):phosphate acyltransferase (C12:0) | H+ + Phosphate + Dodecanoyl-ACP (n-C12:0ACP) -> Dodecanoly-phosphate (n-C12:0) + Acyl carrier protein | cytosol | - | Avin_14930 and Avin_14900 | -
Acyl-(acyl carrier protein):phosphate acyltransferase (C16:0) | H+ + Phosphate + Palmitoyl-ACP (n-C16:0ACP) -> Hexadecanoyl-phosphate (n-C16:0) + Acyl carrier protein | cytosol | - | Avin_14930 and Avin_14900 | -
Acyl-(acyl carrier protein):phosphate acyltransferase (C18:1) | H+ + Phosphate + Cis-octadec-11-enoyl-[acyl-carrier protein] (n-C18:1) -> Octadecanoyl-phosphate (n-C18:1) + Acyl carrier protein | cytosol | - | Avin_14930 and Avin_14900 | -
Acyl-(acyl carrier protein):phosphate acyltransferase (C14:0) | H+ + Phosphate + Myristoyl-ACP (n-C14:0ACP) -> Tetradecanoyl-phosphate (n-C14:0) + Acyl carrier protein | cytosol | - | Avin_14930 and Avin_14900 | -
Lysophospholipase L2 (2-acylglycerophosphotidate, n-C12:0) | 2-dodecanoyl-sn-glycerol 3-phosphate + H2O -> 2 H+ + Glycerol 3-phosphate + Dodecanoate (n-C12:0) | cytosol | 3.1.1.5 | Avin_48280 | -
2-acyl-glycerophospho-ethanolamine acyltransferase (n-C12:0) | 2-Acyl-sn-glycero-3-phosphoethanolamine (n-C12:0) + ATP + Dodecanoate (n-C12:0) -> Phosphatidylethanolamine (didodecanoyl, n-C12:0) + Diphosphate + AMP | cytosol | - | Avin_01340 | -
2-acyl-glycerophospho-glycerol acyltransferase (n-C12:0) | 2-Acyl-sn-glycero-3-phosphoglycerol (n-C12:0) + ATP + Dodecanoate (n-C12:0) -> Phosphatidylglycerol (didodecanoyl, n-C12:0) + Diphosphate + AMP | cytosol | - | Avin_01340 | -
Glycerol-3-phosphate acyltransferase (C14:1) | Glycerol 3-phosphate + Cis-tetradec-7-enoyl-[acyl-carrier protein] (n-C14:1) -> 1-tetradec-7-enoyl-sn-glycerol 3-phosphate + Acyl carrier protein | cytosol | 2.3.1.15 | Avin_29690 or Avin_44040 | -
Glycerol-3-phosphate acyltransferase (C18:1) | Glycerol 3-phosphate + Cis-octadec-11-enoyl-[acyl-carrier protein] (n-C18:1) -> 1-octadec-11-enoyl-sn-glycerol 3-phosphate + Acyl carrier protein | cytosol | 2.3.1.15 | Avin_14930 or Avin_41290 or Avin_46960 | -
Glycerol-3-phosphate acyltransferase (C14:0) | Glycerol 3-phosphate + Myristoyl-ACP (n-C14:0ACP) -> 1-tetradecanoyl-sn-glycerol 3-phosphate + Acyl carrier protein | cytosol | 2.3.1.15 | Avin_14930 or Avin_41290 or Avin_46960 | -
Glycerol-3-phosphate acyltransferase (C16:0) | Glycerol 3-phosphate + Palmitoyl-ACP (n-C16:0ACP) -> 1-hexadecanoyl-sn-glycerol 3-phosphate + Acyl carrier protein | cytosol | 2.3.1.15 | Avin_14930 or Avin_41290 or Avin_46960 | -
1-hexadecanoyl-sn-glycerol 3-phosphate O-acyltransferase (n-C16:0) | 1-hexadecanoyl-sn-glycerol 3-phosphate + Palmitoyl-ACP (n-C16:0ACP) -> 1,2-dihexadecanoyl-sn-glycerol 3-phosphate + Acyl carrier protein | cytosol | 2.3.1.51 | Avin_00080 or Avin_06030 or Avin_37770 | -
Glycerol-3-phosphate acyltransferase (C16:1) | Glycerol 3-phosphate + Cis-hexadec-9-enoyl-[acyl-carrier protein] (n-C16:1) -> 1-hexadec-9-enoyl-sn-glycerol 3-phosphate + Acyl carrier protein | cytosol | 2.3.1.15 | Avin_14930 or Avin_41290 or Avin_46960 | -
1-hexadec-7-enoyl-sn-glycerol 3-phosphate O-acyltransferase (n-C16:1) | Cis-hexadec-9-enoyl-[acyl-carrier protein] (n-C16:1) + 1-hexadec-9-enoyl-sn-glycerol 3-phosphate -> 1,2-dihexadec-9-enoyl-sn-glycerol 3-phosphate + Acyl carrier protein | cytosol | 2.3.1.51 | Avin_00080 or Avin_06030 or Avin_37770 | -
Glycerol-3-phosphate acyltransferase (C18:0) | Glycerol 3-phosphate + Octadecanoyl-ACP (n-C18:0ACP) -> 1-octadecanoyl-sn-glycerol 3-phosphate + Acyl carrier protein | cytosol | 2.3.1.15 | Avin_14930 or Avin_41290 or Avin_46960 | -
Glycerol-3-phosphate acyltransferase (C12:0) | Glycerol 3-phosphate + Dodecanoyl-ACP (n-C12:0ACP) -> 1-dodecanoyl-sn-glycerol 3-phosphate + Acyl carrier protein | cytosol | 2.3.1.15 | Avin_14930 or Avin_41290 or Avin_46960 | -
Lysophospholipase L2 (2-acylglycerophosphotidate, n-C14:0) | 2-tetradecanoyl-sn-glycerol 3-phosphate + H2O -> 2 H+ + Glycerol 3-phosphate + Tetradecanoate (n-C14:0) | cytosol | 3.1.1.5 | Avin_48280 | -
2-acyl-glycerophospho-glycerol acyltransferase (n-C14:0) | ATP + Tetradecanoate (n-C14:0) + 2-Acyl-sn-glycero-3-phosphoglycerol (n-C14:0) -> Diphosphate + Phosphatidylglycerol (ditetradecanoyl, n-C14:0) + AMP | cytosol | - | Avin_01340 | -
2-acyl-glycerophospho-ethanolamine acyltransferase (n-C14:0) | 2-Acyl-sn-glycero-3-phosphoethanolamine (n-C14:0) + ATP + Tetradecanoate (n-C14:0) -> Diphosphate + Phosphatidylethanolamine (ditetradecanoyl, n-C14:0) + AMP | cytosol | - | Avin_01340 | -
Lysophospholipase L2 (2-acylglycerophosphotidate, n-C18:0) | 2-octadecanoyl-sn-glycerol 3-phosphate + H2O -> 2 H+ + Glycerol 3-phosphate + Octadecanoate (n-C18:0) | cytosol | 3.1.1.5 | Avin_48280 | -
2-acyl-glycerophospho-glycerol acyltransferase (n-C18:0) | Octadecanoate (n-C18:0) + 2-Acyl-sn-glycero-3-phosphoglycerol (n-C18:0) + ATP -> Diphosphate + Phosphatidylglycerol (dioctadecanoyl, n-C18:0) + AMP | cytosol | - | Avin_01340 | -
2-acyl-glycerophospho-ethanolamine acyltransferase (n-C18:0) | Octadecanoate (n-C18:0) + ATP + 2-Acyl-sn-glycero-3-phosphoethanolamine (n-C18:0) -> Diphosphate + Phosphatidylethanolamine (dioctadecanoyl, n-C18:0) + AMP | cytosol | 2.3.1.40 | Avin_01340 | -
Lysophospholipase L2 (2-acylglycerophosphoethanolamine, n-C18:0) | H2O + 2-Acyl-sn-glycero-3-phosphoethanolamine (n-C18:0) -> H+ + Octadecanoate (n-C18:0) + Sn-Glycero-3-phosphoethanolamine | cytosol | 3.1.1.5 | Avin_48280 | -
Glycerophosphodiester phosphodiesterase (Glycerophosphoethanolamine) | Sn-Glycero-3-phosphoethanolamine + H2O -> H+ + Glycerol 3-phosphate + Ethanolamine | cytosol | 3.1.4.2, 3.1.4.46 | Avin_14670 | -
Lysophospholipase L2 (2-acylglycerophosphotidate, n-C16:0) | 2-hexadecanoyl-sn-glycerol 3-phosphate + H2O -> 2 H+ + Glycerol 3-phosphate + Hexadecanoate (n-C16:0) | cytosol | 3.1.1.5 | Avin_48280 | -
2-acyl-glycerophospho-ethanolamine acyltransferase (n-C16:0) | ATP + 2-Acyl-sn-glycero-3-phosphoethanolamine (n-C16:0) + Hexadecanoate (n-C16:0) -> Diphosphate + Phosphatidylethanolamine (dihexadecanoyl, n-C16:0) + AMP | cytosol | 2.3.1.40 | Avin_01340 | -
2-acyl-glycerophospho-glycerol acyltransferase (n-C16:0) | ATP + 2-Acyl-sn-glycero-3-phosphoglycerol (n-C16:0) + Hexadecanoate (n-C16:0) -> Diphosphate + Phosphatidylglycerol (dihexadecanoyl, n-C16:0) + AMP | cytosol | - | Avin_01340 | -
Lysophospholipase L2 (2-acylglycerophosphoethanolamine, n-C16:0) | 2-Acyl-sn-glycero-3-phosphoethanolamine (n-C16:0) + H2O -> H+ + Sn-Glycero-3-phosphoethanolamine + Hexadecanoate (n-C16:0) | cytosol | 3.1.1.5 | Avin_48280 | -
Lysophospholipase L2 (2-acylglycerophosphotidate, n-C14:1) | 2-tetradec-7-enoyl-sn-glycerol 3-phosphate + H2O -> 2 H+ + Glycerol 3-phosphate + Tetradecenoate (n-C14:1) | cytosol | 3.1.1.5 | Avin_48280 | -
2-acyl-glycerophospho-glycerol acyltransferase (n-C14:1) | ATP + 2-Acyl-sn-glycero-3-phosphoglycerol (n-C14:1) + Tetradecenoate (n-C14:1) -> Diphosphate + Phosphatidylglycerol (ditetradec-7-enoyl, n-C14:1) + AMP | cytosol | - | Avin_01340 | -
2-acyl-glycerophospho-ethanolamine acyltransferase (n-C14:1) | ATP + Tetradecenoate (n-C14:1) + 2-Acyl-sn-glycero-3-phosphoethanolamine (n-C14:1) -> Phosphatidylethanolamine (ditetradec-7-enoyl, n-C14:1) + Diphosphate + AMP | cytosol | - | Avin_01340 | -
Glycerophosphodiester phosphodiesterase (Glycerophosphoserine) | Glycerophosphoserine + H2O -> H+ + Glycerol 3-phosphate + L-Serine | cytosol | 3.1.4.46 | Avin_14670 | -
Glycerophosphodiester phosphodiesterase (Glycerophosphocholine) | Sn-Glycero-3-phosphocholine + H2O -> H+ + Glycerol 3-phosphate + Choline | cytosol | 3.1.4.2, 3.1.4.46 | Avin_14670 | -
Glycerophosphodiester phosphodiesterase (Glycerophosphoglycerol) | Glycerophosphoglycerol + H2O -> H+ + Glycerol 3-phosphate + Glycerol | cytosol | 3.1.4.46 | Avin_14670 | -